Reactions with no subsystem in Corynebacterium matruchotii ATCC 14266
Subsystem of 553207.3 (emmamglass/ProbioticsAndWomensHealth), a genome-scale metabolic model of Corynebacterium matruchotii ATCC 14266. It holds 84 reactions and 90 genes.
Gene identifiers with a prefix, such as cmv:CMUST_12745, appear to be sequence matches in KEGG and can belong to other species.

1. O3-Acetyl-L-serine acetate-lyase (adding hydrogen sulfide), EC 2.5.1.47, 2.5.1.49
   H2S2O3 + O-Acetyl-L-serine + trdrd ⇌ Acetate + Sulfite + L-Cysteine + trdox + H+  (cytosol)
   Genes: cmv:CMUST_12745 or cmv:CMUST_03065 or pfla:Pflav_073950

2. Citrate Oxaloacetate-Lyase (Forming Acetate From The Pro-S Carboxymethyl Group Of Citrate), EC 4.1.3.6
   Citrate ⇌ Acetate + Oxaloacetate  (cytosol)
   Genes: cmv:CMUST_04950

3. O-Succinylhomoserine (Thiol)-Lyase, EC 2.5.1.48
   L-Cysteine + O-Succinyl-L-homoserine → Cystathionine + Succinate + H+  (cytosol)
   Genes: cvt:B843_10040

4. protoporphyrinogen oxidase (anaerobic), EC 1.3.3.4
   3 Fumarate + ProtoporphyrinogenIX ⇌ 3 Succinate + Protoporphyrin  (cytosol)

5. Protein biosynthesis
   0.5 L-Alanine + 0.25 L-Arginine + 0.5 L-Asparagine + 0.5 L-Aspartate + 0.05 L-Cysteine + 0.25 L-Glutamine + 0.5 L-Glutamate + 0.5 Glycine + 0.05 L-Histidine + 0.5 L-Isoleucine + 0.5 L-Leucine + 0.5 L-Lysine + 0.25 L-Methionine + 0.5 L-Phenylalanine + 0.25 L-Proline + 0.5 L-Serine + 0.5 L-Threonine + 0.05 L-Tryptophan + 0.25 L-Tyrosine + 0.5 L-Valine + H2O + 20 ATP → Protein biosynthesis + 20 ADP + 20 Phosphate  (cytosol)

6. Biomass Reaction
   0.4 Protein biosynthesis + 0.15 RNA transcription + 0.05 DNA replication + 0.05 Lipid + 0.2 Cofactor Pool + 20 H2O + 20 ATP → Biomass + 20 ADP + 20 Phosphate  (cytosol)

7. Methanol Hydrogen Peroxide Oxidoreductase, EC 1.11.1.21, 1.11.1.6, 1.11.1.7
   H2O2 + Methanol → Formaldehyde + 2 H2O  (cytosol)
   Genes: rsa:RSal33209_0845 or cmv:CMUST_00945

8. Dihydrolipoamide Dehydrogenase, EC 1.8.1.4
   Dihydrolipoamide + NAD ⇌ Lipoamide + NADH + H+  (cytosol)
   Genes: cthm:CFE_2278 or ehr:EHR_12850 or lil:LA_2115 or cmv:CMUST_01415

9. PYRUVATEDECARB-RXN, EC 1.2.4.1
   Pyruvate + H+ + Lipoamide → CO2 + S-Acetyldihydrolipoamide  (cytosol)
   Genes: cmv:CMUST_11330

10. Monocarboxylic acid amide amidohydrolase, EC 3.5.1.4
   Monocarboxylic acid amide + H2O ⇌ NH3 + Carboxylic acid  (cytosol)
   Genes: fbt:D770_25305 or vei:Veis_0353 or cmd:B841_12100 or lagg:B0E33_10030

11. 2-Acylglycerol Acylhydrolase, EC 3.1.1.23
   2-Glyceride + H2O ⇌ Carboxylic acid + H+ + Glycerol  (cytosol)
   Genes: pre:PCA10_37750

12. cardiolipin synthase (periplasmic, n-C18:0)
   2 Phosphatidylglycerol dioctadecanoyl ⇌ Glycerol + cardiolipin tetraoctadecanoyl  (cytosol)

13. cardiolipin hydrolase (periplasm, n-C18:0)
   cardiolipin tetraoctadecanoyl + H2O ⇌ Phosphatidylglycerol dioctadecanoyl + 1,2-dioctadecanoyl-sn-glycerol 3-phosphate  (cytosol)

14. 1-octadecanoyl-sn-glycerol 3-phosphate O-acyltransferase (n-C18:0), EC 2.3.1.51
   1-octadecanoyl-sn-glycerol 3-phosphate + Octadecanoyl-ACP + 2 H+ ⇌ 1,2-dioctadecanoyl-sn-glycerol 3-phosphate + ACP  (cytosol)

15. Fatty Acid Biosynthesis (N-C18:0)
   16 NADPH + 15 H+ + Acetoacetyl-ACP + 7 Malonyl-acyl-carrierprotein- ⇌ 8 H2O + 16 NADP + 7 CO2 + 7 ACP + Octadecanoyl-ACP  (cytosol)

16. glycerol-3-phosphate acyltransferase (C18:0), EC 2.3.1.15
   H+ + Glycerol-3-phosphate + Octadecanoyl-ACP ⇌ ACP + 1-octadecanoyl-sn-glycerol 3-phosphate  (cytosol)

17. 1-tetradecanoyl-sn-glycerol 3-phosphate O-acyltransferase (n-C14:0), EC 2.3.1.51
   1-tetradecanoyl-sn-glycerol 3-phosphate + H+ + Myristoyl-ACP ⇌ 1,2-ditetradecanoyl-sn-glycerol 3-phosphate + ACP  (cytosol)

18. glycerol-3-phosphate acyltransferase (C14:0), EC 2.3.1.15
   Glycerol-3-phosphate + Myristoyl-ACP ⇌ ACP + 1-tetradecanoyl-sn-glycerol 3-phosphate  (cytosol)

19. CDP-Diacylglycerol pyrophostatase (n-C14:0), EC 3.6.1.26
   CDP-1,2-ditetradecanoylglycerol + H2O ⇌ CMP + H+ + 1,2-ditetradecanoyl-sn-glycerol 3-phosphate  (cytosol)

20. diacylglycerol kinase (n-C14:0), EC 2.7.1.107
   1,2-Diacyl-sn-glycerol ditetradecanoyl + ATP ⇌ ADP + 1,2-ditetradecanoyl-sn-glycerol 3-phosphate  (cytosol)

21. Lipid composition
   0.005 Phosphatidylglycerophosphate ditetradecanoyl + 0.005 Phosphatidylglycerophosphate dihexadecanoyl + 0.005 Phosphatidylglycerol dioctadecanoyl + 0.005 Diglucosyl-1,2 dipalmitoylglycerol + 0.005 Diglucosyl-1,2 dimyristoylglycerol + 0.005 Monoglucosyl-1,2 dipalmitoylglycerol + 0.005 Monoglucosyl-1,2 dimyristoylglycerol → Lipid  (cytosol)

22. ATP:adenylylsulfate 3'-phosphotransferase, EC 2.7.1.25
   Adenylylselenate + ATP ⇌ 3'-Phosphoadenylylselenate + ADP + H+  (cytosol)
   Genes: brc:BCCGELA001_32535 or rpc:RPC_4017 or ipo:Ilyop_2848 or xau:Xaut_1400 or bbt:BBta_6984

23. 2-dehydro-L-idonate:NADP+ 5-oxidoreductase, EC 1.1.1.274
   2-Dehydro-D-galactonate + NADP ⇌ 2,5-diketo-D-gluconate + NADPH + H+  (cytosol)
   Genes: cmv:CMUST_04735 or ssx:SACTE_5499

24. N-acyl-L-homoserine-lactone lactonohydrolase, EC 3.1.1.81
   N-Acyl-L-homoserine lactone + H2O ⇌ N-Acyl-L-homoserine + H+  (cytosol)
   Genes: labp:FJ695_23375

25. Os03g0599800 protein, EC 5.4.99.30
   UDP-L-arabinofuranose ⇌ UDP-L-arabinose  (cytosol)
   Genes: cde:CDHC02_2087

26. dTDPglucose 4-epimerase, EC 5.1.3.2
   dTDPglucose ⇌ dTDP-galactose  (cytosol)
   Genes: cdx:CDES_01685 or cef:CE1813 or cku:UL82_09695

27. (S)-2-Acetolactate pyruvate-lyase (carboxylating), EC 2.2.1.6
   2-Hydroxyethyl-ThPP + Pyruvate ⇌ (2S)-2-hydroxy-2-methyl-3-oxobutanoate + TPP  (cytosol)
   Genes: cmv:CMUST_06990 or cvt:B843_06115

28. (S)-2-Aceto-2-hydroxybutanoate pyruvate-lyase (carboxylating), EC 2.2.1.6
   2-Oxobutyrate + 2-Hydroxyethyl-ThPP ⇌ 2-Aceto-2-hydroxybutanoate + TPP  (cytosol)
   Genes: cmv:CMUST_06990 or cvt:B843_06115

29. 2-Acetolactate pyruvate-lyase (carboxylating), EC 2.2.1.6
   Pyruvate + 2-Hydroxyethyl-ThPP ⇌ TPP + ALCTT  (cytosol)
   Genes: cmv:CMUST_06990 or cvt:B843_06115

30. 3'(2'),5'-BISPHOSPHATE-NUCLEOTIDASE-RXN, EC 3.1.3.7
   Adenosine 3-5-bisphosphate + H2O → Phosphate + AMP  (cytosol)
   Genes: dal:Dalk_2742 or cmv:CMUST_09300 or cmv:CMUST_04835 or kst:KSMBR1_2007

31. N-Acetylmuramoyl-Ala amidohydrolase, EC 3.5.1.28
   N-Acetylmuramoyl-Ala + H2O ⇌ N-Acetyl-D-muramoate + L-Alanine  (cytosol)
   Genes: micg:GJV80_20440 or cmv:CMUST_15415 or ain:Acin_1215 or roc:HF520_02550 or azr:CJ010_00720

32. Fructokinase, EC 2.7.1.1, 2.7.1.4
   ATP + D-Fructose ⇌ ADP + H+ + D-fructose-6-phosphate  (cytosol)
   Genes: cmv:CMUST_13355

33. Pled, EC 2.7.7.65
   2 GTP ⇌ cdiGMP + 2 PPi + 2 H+  (cytosol)
   Genes: paco:AACT_2886 or orm:HTY61_05640 or jaz:YQ44_17620 or pcay:FRD00_14370 or dcb:C3Y92_03050 or nap:C3L23_05350

34. tRNA-guanine:queuine tRNA-ribosyltransferase, EC 2.4.2.29
   Base Q + tRNA guanine ⇌ tRNA queuine + Guanine  (cytosol)
   Genes: cmv:CMUST_00745

35. Cyanoglycoside glucohydrolase, EC 3.2.1.21
   Cyanoglycoside + H2O ⇌ Cyanohydrin + D-Glucose  (cytosol)
   Genes: noa:BKM31_32915 or mfol:DXT68_14260

36. Se-Adenosylselenohomocysteine hydrolase, EC 3.3.1.1
   Se-Adenosylselenohomocysteine + H2O ⇌ Selenohomocysteine + Adenosine  (cytosol)
   Genes: cmv:CMUST_03855

37. Zeta Carotene Hydrogen Donor Oxygen Oxidoreductase
   Neurosporene + H2 → zeta-Carotene  (cytosol)
   Genes: aau:AAur_0318

38. Glucose 6-Phosphate Dehydrogenase (G6P-A), EC 1.1.1.49
   NADP + 6-O-phosphonato-alpha-D-glucopyranose ⇌ NADPH + H+ + 6-phospho-D-glucono-1-5-lactone  (cytosol)
   Genes: cmv:CMUST_08400

39. rxn03282, EC 1.1.1.1
   5beta-Cholestane-3alpha,7alpha,26-triol + NAD ⇌ 3alpha,7alpha-Dihydroxy-5beta-cholestan-26-al + NADH + H+  (cytosol)
   Genes: bln:Blon_1915

40. 3alpha,7alpha-Dihydroxy-5beta-cholestan-26-al:NAD+ oxidoreductase, EC 1.2.1.3
   H2O + NAD + 3alpha,7alpha-Dihydroxy-5beta-cholestan-26-al ⇌ 3alpha,7alpha-Dihydroxy-5beta-cholestanate + NADH + 2 H+  (cytosol)
   Genes: sld:T261_0279

41. Atp:L-Selenomethione S-Adenosyltransferase, EC 2.5.1.6
   H2O + ATP + Selenomethionine ⇌ Se-Adenosylselenomethionine + Phosphate + PPi + H+  (cytosol)
   Genes: cmv:CMUST_08495

42. Dolichyl-phosphate-D-mannose:protein O-D-mannosyltransferase, EC 2.4.1.109
   Protein serine + Dolichyl phosphate D-mannose ⇌ O-D-Mannosylprotein + H+ + Dolichyl phosphate  (cytosol)
   Genes: cku:UL82_08335

43. ATP:N-acetyl-D-glucosamine 1-phosphotransferase, EC 2.7.1.162
   ATP + N-Acetyl-beta-D-glucosamine ⇌ 2-acetamido-2-deoxy-1-O-phosphonato-alpha-D-glucopyranose + ADP + H+  (cytosol)
   Genes: mro:MROS_1678

44. 2-Propyn-1-al:NAD+ oxidoreductase, EC 1.2.1.3
   2-Propyn-1-al + H2O + NAD ⇌ Propynoate + NADH + 2 H+  (cytosol)
   Genes: sld:T261_0279

45. Plastoquinol:oxidized-plastocyanin oxidoreductase, EC 1.10.9.1
   Plastoquinol-9 + 2 Oxidized plastocyanin ⇌ Plastoquinone A + 2 Reduced plastocyanin + 2 H+  (cytosol)
   Genes: nsr:NS506_02730 or bfa:Bfae_09350

46. Plastoquinol:oxidized-plastocyanin oxidoreductase, EC 1.10.9.1
   Plastoquinol-1 + 2 Oxidized plastocyanin ⇌ Plastoquinone-1 + 2 H+ + 2 Reduced plastocyanin  (cytosol)
   Genes: nsr:NS506_02730 or bfa:Bfae_09350

47. Acylphosphatase, EC 3.6.1.7
   H2O + 1,3-Bisphospho-D-glycerate → Phosphate + H+ + 3-Phosphoglycerate  (cytosol)
   Genes: cmv:CMUST_10190

48. Malate Oxidase, EC 1.1.3.3
   O2 + L-Malate → H2O2 + Oxaloacetate  (cytosol)
   Genes: cmv:CMUST_09425

49. 4-(phosphonooxy)threonine:NAD oxidoreductase, EC 1.1.1.262
   NAD + 4-(Phosphonooxy)-threonine → NADH + CO2 + 3-Amino-2-oxopropyl phosphate  (cytosol)
   Genes: rhj:HZY79_12550

50. NADH:(quinone-acceptor) oxidoreductase, EC 1.6.5.2
   Vitamin K + NADH + H+ ⇌ Reduced Vitamin K + NAD  (cytosol)
   Genes: emg:BBD33_11400 or bcz:BCE33L3128 or zpl:ZBT109_2708

51. Acyl-CoA:methylmalonyl-CoA C-acyltransferase (decarboxylating, oxoacyl- and enoyl-reducing), EC 2.3.1.111
   NADPH + 4 H+ + L-methylmalonyl-CoA + Acyl-CoA ⇌ Multi-methyl-branched acyl-CoA + H2O + NADP + CoA + CO2  (cytosol)
   Genes: mfj:MFLOJ_16850

52. Aconitate Hydratase, Glyoxysome, EC 4.2.1.3
   Citrate ⇌ Isocitrate  (cytosol)
   Genes: cmv:CMUST_08280

53. Histidinol dehydrogenase, EC 1.1.1.23
   H2O + 2 NAD + L-Histidinol ⇌ 2 NADH + 3 H+ + L-Histidine  (cytosol)
   Genes: cmv:CMUST_10405

54. 6-Phospho-Beta-D-Glucosyl-(1->4)-D-Glucose 6-Phosphoglucohydrolase, EC 3.2.1.86
   cellobiose 6-phoshate + H2O ⇌ beta-D-Glucose + beta-D-Glucose 6-phosphate  (cytosol)
   Genes: cku:UL82_10410

55. CTP:tRNA cytidylyltransferase, EC 2.7.7.72
   tRNA with a 3' cytidine + CTP ⇌ tRNA with a 3' CC + PPi + H+  (cytosol)
   Genes: thef:E1B22_04225

56. ATP:tRNA adenylyltransferase, EC 2.7.7.72
   tRNA with a 3' CC + ATP ⇌ tRNA with a 3' CCA end + PPi + H+  (cytosol)
   Genes: thef:E1B22_04225

57. [enzyme]-S-sulfanylcysteine:tRNA-uridine sulfurtransferase(ATP-hydrolysing), EC 2.8.1.4
   tRNA uridine + C15812 + ATP ⇌ tRNA containing s2U + C15811 + PPi + AMP  (cytosol)
   Genes: cvt:B843_05960

58. Alpha-Amylase, Amy3, Putative / 1,4-Alpha-D-Glucan Glucanohydrolase, Putative, EC 3.2.1.1
   Starch ⇌ Dextrin  (cytosol)
   Genes: cmv:CMUST_02085

59. ferreirin:NADP+ oxidoreductase, EC 1.3.1.45
   Dehydroferreirin + NADPH + 2 H+ ⇌ Ferreirin + NADP  (cytosol)
   Genes: cted:CTEST_10935

60. Udp Glucose Nad 6 Oxidoreductase
   H2O + NAD + UDP-glucose → NADH + 4 H+ + UDPglucuronate  (cytosol)
   Genes: cmv:CMUST_06880 or ane:AN27039_3018

61. R05617_c
   14 Farnesylfarnesylgeraniol + 37 1-4-Dihydroxy-2-naphthoate ⇌ 27 CO2 + 14 PPi + 135 H+ + 47 2dmmq7  (cytosol)
   Genes: cmv:CMUST_01770

62. Geranylgeranyl Reductase
   NADPH + 5 H+ + Geranylgeranyl diphosphate ⇌ NADP + Phytyl diphosphate  (cytosol)
   Genes: blag:BLTE_02000

63. Protein N6 Octanoyl Lysine Sulfur Sulfurtransferase
   2 S + S-Adenosyl-L-methionine + Protein N6-(octanoyl)lysine ⇌ Protein N6-(lipoyl)lysine + L-Methionine + H+ + 5'-Deoxyadenosine  (cytosol)
   Genes: cds:CDC7B_1638

64. Fatty acid oxidation (n-C16:0)
   7 NADH + PPi + AMP + 8 Acetyl-CoA + 8 H+ + 7 FADH2 → 7 H2O + ATP + 7 NAD + 8 CoA + 7 FAD + Palmitate  (cytosol)

65. Phospholipase A1 (phosphatidate, n-C16:0) (periplasm), EC 3.1.1.32
   H2O + 1,2-dihexadecanoyl-sn-glycerol 3-phosphate ⇌ 2-hexadecanoyl-sn-glycerol 3-phosphate + H+ + Palmitate  (cytosol)

66. Lysophospholipase L2 (2-acylglycerophosphotidate, n-C16:0), EC 3.1.1.5
   H2O + 2-hexadecanoyl-sn-glycerol 3-phosphate ⇌ 2 H+ + Glycerol-3-phosphate + Palmitate  (cytosol)

67. Phosphatidylglycerol synthase (n-C16:0), EC 2.7.8.5
   Glycerol-3-phosphate + CDP-1,2-dihexadecanoylglycerol ⇌ Phosphatidylglycerophosphate dihexadecanoyl + CMP  (cytosol)

68. Phosphatidylglycerol synthase (n-C14:0), EC 2.7.8.5
   Glycerol-3-phosphate + CDP-1,2-ditetradecanoylglycerol ⇌ CMP + Phosphatidylglycerophosphate ditetradecanoyl  (cytosol)

69. CDP-Diacylglycerol pyrophostatase (n-C16:0), EC 3.6.1.26
   CDP-1,2-dihexadecanoylglycerol + H2O ⇌ 1,2-dihexadecanoyl-sn-glycerol 3-phosphate + CMP + H+  (cytosol)

70. diacylglycerol kinase (n-C16:0), EC 2.7.1.107
   ATP + 1,2-Diacyl-sn-glycerol dihexadecanoyl ⇌ ADP + 1,2-dihexadecanoyl-sn-glycerol 3-phosphate  (cytosol)

71. RNA transcription
   0.5 CTP + 0.5 UTP + 2 ATP + 0.5 GTP + H2O → RNA transcription + 2 ADP + 2 Phosphate + PPi  (cytosol)

72. palmitoyl-UDP-glucosyltransferase (monoglucosyl)
   1,2-Diacyl-sn-glycerol dihexadecanoyl + UDP-glucose ⇌ Monoglucosyl-1,2 dipalmitoylglycerol + UDP  (cytosol)

73. palmitoyl-UDP-glucosyltransferase (diglucosyl)
   UDP-glucose + Monoglucosyl-1,2 dipalmitoylglycerol ⇌ Diglucosyl-1,2 dipalmitoylglycerol + UDP  (cytosol)

74. DNA replication
   dATP + 0.5 dCTP + TTP + 0.5 dGTP + 4 ATP + H2O → DNA replication + 4 ADP + 4 Phosphate + PPi  (cytosol)

75. Cofactor Pool
   0.005 Na+ + 0.005 Ca2+ + 0.005 K+ + 0.005 BIOT + 0.005 PAN + 0.005 Pyridoxol + 0.005 Folate + 0.005 Nicotinamide + 0.005 ABEE + 0.005 Riboflavin + 0.005 Thiamin + 0.005 Co2+ + 0.005 Mn2+ + 0.005 Mg + 0.005 Fe2+ + 0.005 Cl- + 0.005 Acetyl-CoA + 0.0005 CoA + 0.0005 FAD + 0.005 NAD + 0.005 NADH + 0.005 NADP + 0.005 NADPH + 0.005 ATP + 0.005 ADP + 0.5 Phosphate + 0.005 PPi + 0.005 GTP + 0.005 GDP → Cofactor Pool  (cytosol)

76. Sodium Pump, EC 3.6.3.9, 7.2.2.l
   2 K+ [extracellular] + 3 Na+ [extracellular] + H2O [extracellular] + ATP [cytosol] ⇌ ADP [cytosol] + Phosphate [cytosol] + H+ [cytosol] + 2 K+ [cytosol] + 3 Na+ [cytosol]

77. myristoyl-UDP-glucosyltransferase (monoglucosyl)
   UDP-glucose + 1,2-Diacyl-sn-glycerol ditetradecanoyl ⇌ UDP + Monoglucosyl-1,2 dimyristoylglycerol  (cytosol)

78. myristoyl-UDP-glucosyltransferase (diglucosyl)
   Monoglucosyl-1,2 dimyristoylglycerol + UDP-glucose ⇌ Diglucosyl-1,2 dimyristoylglycerol + UDP  (cytosol)

79. Cytochrome C Oxidase, EC 1.7.2.1, 1.9.3.1
   O2 + 4 H+ + 4 Cytochrome c2+ ⇌ 2 H2O + 4 Cytochrome c3+  (cytosol)
   Genes: cul:CULC22_01542 or cqf:GBG65_17490 or cmv:CMUST_12565 or cmv:CMUST_11015

80. Nitrite:(acceptor) oxidoreductase, EC 1.7.99.4
   H2O + Nitrite + 2 Cytochrome c3+ ⇌ Nitrate + 3 H+ + 2 Cytochrome c2+  (cytosol)
   Genes: cdb:CDBH8_0434 or mtuc:J113_12080 or cgk:CGERO_04530 or cgk:CGERO_04525

81. Hydrogen-sulfide:ferredoxin oxidoreductase, EC 1.8.7.1
   7 H+ + Selenite + 6 Reducedferredoxin ⇌ 3 H2O + Selenide + 6 Oxidizedferredoxin  (cytosol)
   Genes: cvt:B843_11840

82. Hydrogen selenide:NADP+ oxidoreductase, EC 1.8.1.2
   3 H2O + 3 NADPH + Selenide ⇌ 3 NADP + 10 H+ + Selenite  (cytosol)

83. biotin carboxylase, EC 6.3.4.14
   ATP + H2CO3 + Holo-[carboxylase] ⇌ Carboxybiotin-carboxyl-carrier protein + ADP + Phosphate + H+  (cytosol)
   Genes: cmv:CMUST_03545

84. Acetyl-Coa Carboxylase (Biotin-Dependent), EC 6.4.1.2
   Acetyl-CoA + Carboxybiotin-carboxyl-carrier protein ⇌ Malonyl-CoA + Holo-[carboxylase]  (cytosol)
   Genes: lfr:LC40_0226

Genes: cmv:CMUST_12745, cmv:CMUST_03065, pfla:Pflav_073950, rsa:RSal33209_0845, cmv:CMUST_00945, cthm:CFE_2278, ehr:EHR_12850, lil:LA_2115, cmv:CMUST_01415, fbt:D770_25305, vei:Veis_0353, cmd:B841_12100, lagg:B0E33_10030, brc:BCCGELA001_32535, rpc:RPC_4017, ipo:Ilyop_2848, xau:Xaut_1400, bbt:BBta_6984, cmv:CMUST_04735, ssx:SACTE_5499, labp:FJ695_23375, cde:CDHC02_2087, cdx:CDES_01685, cef:CE1813, cku:UL82_09695, cmv:CMUST_06990, cvt:B843_06115, cmv:CMUST_04950, cul:CULC22_01542, cqf:GBG65_17490, cmv:CMUST_12565, cmv:CMUST_11015, dal:Dalk_2742, cmv:CMUST_09300, cmv:CMUST_04835, kst:KSMBR1_2007, micg:GJV80_20440, cmv:CMUST_15415, ain:Acin_1215, roc:HF520_02550, azr:CJ010_00720, cmv:CMUST_13355, paco:AACT_2886, orm:HTY61_05640, jaz:YQ44_17620, pcay:FRD00_14370, dcb:C3Y92_03050, nap:C3L23_05350, cmv:CMUST_00745, noa:BKM31_32915, mfol:DXT68_14260, cmv:CMUST_03855, aau:AAur_0318, cmv:CMUST_08400, bln:Blon_1915, cvt:B843_11840, cmv:CMUST_08495, cku:UL82_08335, cdb:CDBH8_0434, mtuc:J113_12080, cgk:CGERO_04530, cgk:CGERO_04525, cmv:CMUST_03545, mro:MROS_1678, sld:T261_0279, nsr:NS506_02730, bfa:Bfae_09350, cmv:CMUST_10190, cmv:CMUST_09425, rhj:HZY79_12550, emg:BBD33_11400, bcz:BCE33L3128, zpl:ZBT109_2708, mfj:MFLOJ_16850, cmv:CMUST_08280, cmv:CMUST_10405, cku:UL82_10410, cvt:B843_10040, lfr:LC40_0226, thef:E1B22_04225, pre:PCA10_37750, cvt:B843_05960, cmv:CMUST_02085, cted:CTEST_10935, cmv:CMUST_11330, cmv:CMUST_06880, ane:AN27039_3018, cmv:CMUST_01770, blag:BLTE_02000, cds:CDC7B_1638